Model Exported from COBRA Toolbox (emilpaulitz/PCM): MetaCyc:gamma-glutamyl cycle (plant pathway)
Organism: an organism or community that the file does not name
4 reactions and 5 genes.

1. L-cysteinylglycine dipeptidase, EC 3.4.11.1, 3.4.11.2, 3.4.11.23, 3.4.13.-
   H2O, water + Cys-Gly -> Glycine + Cysteine  (chloroplast)
   Genes: LOC117860987
   Note: Imported from aragem model, gpr from Uniprot

2. gamma-L-glutamyl-L-cysteine:glycine ligase (ADP-forming), EC 6.3.2.3
   Adenosine 5-triphosphate + Glycine + gamma-L-Glutamyl-L-cysteine -> Adenosine 5-diphosphate + Orthophosphate + Glutathione + 2 H+, proton  (chloroplast)
   Note: Imported from aragem model, gpr from Uniprot

3. L-glutamate:L-cysteine gamma-ligase (ADP-forming), EC 6.3.2.2
   Adenosine 5-triphosphate + Glutamate + Cysteine -> Adenosine 5-diphosphate + Orthophosphate + gamma-L-Glutamyl-L-cysteine  (chloroplast)
   Genes: LOC117850004 or lcl_NC_048265.1_prot_XP_034587662.1_577

4. 5-oxo-L-proline amidohydrolase (ATP-hydrolysing), EC 3.5.2.9
   2 H2O, water + Adenosine 5-triphosphate + 5-Oxoproline -> Adenosine 5-diphosphate + Orthophosphate + Glutamate + 2 H+, proton  (chloroplast)
   Genes: Potri.017G124400 or Potri.004G091000
   Note: Evidence and GPR from Uniprot or BRENDA

Genes: LOC117850004, lcl_NC_048265.1_prot_XP_034587662.1_577, LOC117860987, Potri.017G124400, Potri.004G091000